Fatty acid activation (cytosolic) in an organism or community that the file does not name
Subsystem of workspaceWorkingMsiModel25Aug (franciscozorrilla/Chalmers-iGEM2018), a genome-scale metabolic model of an organism or community that the file does not name. It holds 67 reactions.

1. Carboxylic Acid:Coa Ligase (AMP-Forming) (HMR_0156), EC 6.2.1.2
   m01334c + m01412c + m02759c <=> m01371c + m01410c + m01597c

2. Butyrate Coenzyme A Ligase (HMR_0165), EC 6.2.1.2
   m01334c + m02694c + m02759c <=> m01371c + m01597c + m03134c

3. Butyrate Coenzyme A Ligase (HMR_0168), EC 6.2.1.2
   m01334c + m02122c + m02759c <=> m01371c + m01597c + m02120c

4. Butyrate Coenzyme A Ligase (HMR_0171), EC 6.2.1.2
   m01334c + m02107c + m02759c <=> m01371c + m01597c + m02108c

5. HMR_0174, EC 6.2.1.2
   m01334c + m02644c + m02759c <=> m01371c + m01597c + m02642c

6. Butyrate Coenzyme A Ligase (HMR_0177), EC 6.2.1.2
   m01334c + m02616c + m02759c <=> m01371c + m01597c + m02614c

7. Butyrate Coenzyme A Ligase (HMR_0180), EC 6.2.1.2
   m01334c + m01650c + m02759c <=> m01371c + m01597c + m01648c

8. Butyrate Coenzyme A Ligase (HMR_0184), EC 6.2.1.2
   m01334c + m02759c + m03116c <=> m01371c + m01597c + m03117c

9. Long-Chain-Fatty-Acid Coenzyme A Ligase (HMR_0188), EC 6.2.1.3
   m01334c + m02345c + m02759c <=> m01371c + m01597c + m02344c

10. Long-Chain-Fatty-Acid Coenzyme A Ligase (HMR_0192), EC 6.2.1.3
   m01334c + m02759c + m03050c <=> m01371c + m01597c + m03051c

11. HMR_0196, EC 6.2.1.3
   m01334c + m02495c + m02759c <=> m01371c + m01597c + m02494c

12. Long-Chain-Fatty-Acid Coenzyme A Ligase (HMR_0200), EC 6.2.1.3
   m00128c + m01371c + m01597c <=> m00129c + m01334c + m02759c

13. Long-Chain-Fatty-Acid Coenzyme A Ligase (HMR_0204), EC 6.2.1.3
   m00117c + m01371c + m01597c <=> m00118c + m01334c + m02759c

14. Long-Chain-Fatty-Acid Coenzyme A Ligase (HMR_0209), EC 6.2.1.3
   m01141c + m01334c + m02759c <=> m01371c + m01597c + m02745c

15. HMR_0213, EC 6.2.1.3
   m01334c + m02689c + m02759c <=> m01371c + m01597c + m02690c

16. HMR_0217, EC 6.2.1.3
   m01334c + m02678c + m02759c <=> m01371c + m01597c + m02674c

17. HMR_0226, EC 6.2.1.3
   m01334c + m02677c + m02759c <=> m01371c + m01597c + m02675c

18. Long-Chain-Fatty-Acid Coenzyme A Ligase (HMR_0233), EC 6.2.1.3
   m01191c + m01334c + m02759c <=> m01197c + m01371c + m01597c

19. HMR_0237, EC 6.2.1.3
   m01334c + m02101c + m02759c <=> m01371c + m01597c + m02456c

20. Long-Chain-Fatty-Acid Coenzyme A Ligase (HMR_0241), EC 6.2.1.3
   m00003c + m01371c + m01597c <=> m00004c + m01334c + m02759c

21. Long-Chain-Fatty-Acid Coenzyme A Ligase (HMR_0245), EC 6.2.1.3
   m01237c + m01334c + m02759c <=> m01238c + m01371c + m01597c

22. HMR_0249, EC 6.2.1.3
   m01334c + m02759c + m02941c <=> m01371c + m01597c + m02938c

23. Long-Chain-Fatty-Acid Coenzyme A Ligase (HMR_0255), EC 6.2.1.3
   m00019c + m01371c + m01597c <=> m00020c + m01334c + m02759c

24. Long-Chain-Fatty-Acid Coenzyme A Ligase (HMR_0271), EC 6.2.1.3
   m00020c + m01334c + m02759c <=> m00115c + m01371c + m01597c

25. HMR_0259, EC 6.2.1.3
   m01334c + m01586c + m02759c <=> m01371c + m01585c + m01597c

26. HMR_0263, EC 6.2.1.3
   m01371c + m01597c + m02646c => m01334c + m02647c + m02759c

27. Long-Chain-Fatty-Acid Coenzyme A Ligase (HMR_0267), EC 6.2.1.3
   m00127c + m01334c + m02759c <=> m01371c + m01597c + m01778c

28. HMR_0275, EC 6.2.1.3
   m00104c + m01371c + m01597c <=> m00106c + m01334c + m02759c

29. Long-Chain-Fatty-Acid Coenzyme A Ligase (HMR_0279), EC 6.2.1.3
   m01334c + m02612c + m02759c <=> m01371c + m01597c + m02613c

30. HMR_0283, EC 6.2.1.3
   m01334c + m01773c + m02759c <=> m01371c + m01597c + m01771c

31. Long-Chain-Fatty-Acid Coenzyme A Ligase (HMR_0289), EC 6.2.1.3
   m00017c + m01371c + m01597c <=> m00018c + m01334c + m02759c

32. Long-Chain-Fatty-Acid Coenzyme A Ligase (HMR_0293), EC 6.2.1.3
   m00007c + m01334c + m02759c <=> m01371c + m01584c + m01597c

33. Long-Chain-Fatty-Acid Coenzyme A Ligase (HMR_0297), EC 6.2.1.3
   m01235c + m01371c + m01597c <=> m01236c + m01334c + m02759c

34. Long-Chain-Fatty-Acid Coenzyme A Ligase (HMR_0301), EC 6.2.1.3
   m00123c + m01334c + m02759c <=> m01207c + m01371c + m01597c

35. Long-Chain-Fatty-Acid Coenzyme A Ligase (HMR_0305), EC 6.2.1.3
   m00101c + m01334c + m02759c <=> m01371c + m01597c + m02457c

36. Long-Chain-Fatty-Acid Coenzyme A Ligase (HMR_0309), EC 6.2.1.3
   m01334c + m02052c + m02759c <=> m01371c + m01597c + m02053c

37. HMR_0313, EC 6.2.1.3
   m01334c + m01725c + m02759c <=> m01371c + m01373c + m01597c

38. Long-Chain-Fatty-Acid Coenzyme A Ligase (HMR_0319), EC 6.2.1.3
   m00016c + m01334c + m02759c <=> m01371c + m01583c + m01597c

39. Long-Chain-Fatty-Acid Coenzyme A Ligase (HMR_0323), EC 6.2.1.3
   m00006c + m01334c + m02759c <=> m01371c + m01582c + m01597c

40. Long-Chain-Fatty-Acid Coenzyme A Ligase (HMR_0327), EC 6.2.1.3
   m01334c + m02759c + m03047c <=> m01371c + m01597c + m03045c

41. HMR_0331, EC 6.2.1.3
   m01334c + m02759c + m02971c <=> m01371c + m01597c + m02385c

42. HMR_0337, EC 6.2.1.3
   m00025c + m01334c + m02759c <=> m01371c + m01597c + m02564c

43. HMR_0341, EC 6.2.1.3
   m01334c + m02110c + m02759c <=> m01371c + m01432c + m01597c

44. Long-Chain-Fatty-Acid Coenzyme A Ligase (HMR_0345), EC 6.2.1.3
   m01334c + m02112c + m02759c <=> m01371c + m01597c + m03153c

45. HMR_0349, EC 6.2.1.3
   m01334c + m02390c + m02759c <=> m01371c + m01597c + m02389c

46. HMR_0353, EC 6.2.1.3
   m00108c + m01334c + m02759c <=> m01371c + m01597c + m02939c

47. HMR_0357, EC 6.2.1.3
   m00125c + m01334c + m02759c <=> m01371c + m01597c + m02648c

48. HMR_0361, EC 6.2.1.3
   m00103c + m01334c + m02759c <=> m01371c + m01597c + m01784c

49. HMR_0365, EC 6.2.1.3
   m00121c + m01334c + m02759c <=> m01371c + m01597c + m01741c

50. HMR_0369, EC 6.2.1.3
   m00135c + m01371c + m01597c <=> m00134c + m01334c + m02759c

51. HMR_0373, EC 6.2.1.3
   m00114c + m01371c + m01597c <=> m00113c + m01334c + m02759c

52. HMR_0377, EC 6.2.1.3
   m00095c + m01334c + m02759c <=> m01371c + m01597c + m01689c

53. Long-Chain-Fatty-Acid Coenzyme A Ligase (HMR_0381), EC 6.2.1.3
   m00010c + m01371c + m01597c <=> m00012c + m01334c + m02759c

54. Long-Chain-Fatty-Acid Coenzyme A Ligase (HMR_0385), EC 6.2.1.3
   m00341c + m01371c + m01597c <=> m00343c + m01334c + m02759c

55. Long-Chain-Fatty-Acid Coenzyme A Ligase (HMR_0389), EC 6.2.1.3
   m00260c + m01371c + m01597c <=> m00262c + m01334c + m02759c

56. Long-Chain-Fatty-Acid Coenzyme A Ligase (HMR_0393), EC 6.2.1.3
   m00315c + m01371c + m01597c <=> m00317c + m01334c + m02759c

57. HMR_0397, EC 6.2.1.3
   m01334c + m02391c + m02759c <=> m01371c + m01597c + m02387c

58. HMR_0401, EC 6.2.1.3
   m01334c + m01934c + m02759c <=> m01371c + m01597c + m01932c

59. HMR_0405, EC 6.2.1.3
   m01334c + m01697c + m02759c <=> m01371c + m01597c + m01696c

60. HMR_0409, EC 6.2.1.3
   m01334c + m01364c + m02759c <=> m01362c + m01371c + m01597c

61. HMR_0413, EC 6.2.1.3
   m00119c + m01334c + m02759c <=> m01291c + m01371c + m01597c

62. HMR_0417, EC 6.2.1.3
   m00132c + m01371c + m01597c <=> m00131c + m01334c + m02759c

63. HMR_0421, EC 6.2.1.3
   m00111c + m01371c + m01597c <=> m00110c + m01334c + m02759c

64. HMR_0425, EC 6.2.1.3
   m00094c + m01371c + m01597c <=> m00093c + m01334c + m02759c

65. Long-Chain-Fatty-Acid Coenzyme A Ligase (HMR_0429), EC 6.2.1.3
   m00008c + m01371c + m01597c <=> m00009c + m01334c + m02759c

66. Long-Chain-Fatty-Acid Coenzyme A Ligase (HMR_0433), EC 6.2.1.3
   m00021c + m01371c + m01597c <=> m00023c + m01334c + m02759c

67. Long-Chain-Fatty-Acid Coenzyme A Ligase (HMR_0437), EC 6.2.1.3
   m00264c + m01334c + m02759c <=> m00265c + m01371c + m01597c